A KEGG organism pathway
Organism: Leclercia sp. Colony189 (Prokaryotes > Bacteria > Enterobacteria > Leclercia)
Derived from the reference map by orthology, which does not show that the pathway is active here.

[Reaction sequence 1]
Step 1: Phosphoenolpyruvate + D-Erythrose 4-phosphate => 2-Dehydro-3-deoxy-D-arabino-heptonate 7-phosphate. Phosphoenolpyruvate + D-Erythrose 4-phosphate + H2O <=> 2-Dehydro-3-deoxy-D-arabino-heptonate 7-phosphate + Orthophosphate (R01826, EC 2.5.1.54). Catalysed by 3-deoxy-7-phosphoheptulonate synthase: aroG (GNG29_06710), aroH (GNG29_09630), aroF (GNG29_17050).
Step 2: 2-Dehydro-3-deoxy-D-arabino-heptonate 7-phosphate => 3-Dehydroquinate. 2-Dehydro-3-deoxy-D-arabino-heptonate 7-phosphate <=> 3-Dehydroquinate + Orthophosphate (R03083, EC 4.2.3.4). Catalysed by 3-dehydroquinate synthase: aroB (GNG29_21180).
Step 3: 3-Dehydroquinate <=> 3-Dehydroshikimate. 3-Dehydroquinate <=> 3-Dehydroshikimate + H2O (R03084, EC 4.2.1.10). Catalysed by 3-dehydroquinate dehydratase II: aroQ (GNG29_20630).
Step 4: 3-Dehydroshikimate <=> Shikimate. Shikimate + NADP+ <=> 3-Dehydroshikimate + NADPH + H+ (R02413, EC 1.1.1.25). Catalysed by shikimate dehydrogenase: aroE (GNG29_20770).
Step 5: Shikimate => Shikimate 3-phosphate. ATP + Shikimate <=> ADP + Shikimate 3-phosphate (R02412, EC 2.7.1.71). Catalysed by shikimate kinase: aroL (GNG29_04945), aroK (GNG29_21185).
Step 6: Shikimate 3-phosphate <=> 5-O-(1-Carboxyvinyl)-3-phosphoshikimate. Phosphoenolpyruvate + Shikimate 3-phosphate <=> Orthophosphate + 5-O-(1-Carboxyvinyl)-3-phosphoshikimate (R03460, EC 2.5.1.19). Catalysed by 3-phosphoshikimate 1-carboxyvinyltransferase: aroA (GNG29_07730).
Step 7: 5-O-(1-Carboxyvinyl)-3-phosphoshikimate => Chorismate. 5-O-(1-Carboxyvinyl)-3-phosphoshikimate <=> Chorismate + Orthophosphate (R01714, EC 4.2.3.5). Catalysed by chorismate synthase: aroC (GNG29_16005).

[Reaction sequence 2]
Step 1: Chorismate => Anthranilate. Chorismate + Ammonia <=> Anthranilate + Pyruvate + H2O (R00985, EC 4.1.3.27). Catalysed by anthranilate synthase component I: GNG29_12550; anthranilate synthase/phosphoribosyltransferase: trpD (GNG29_12555). Alternatively: Chorismate + L-Glutamine <=> Anthranilate + Pyruvate + L-Glutamate (R00986, EC 4.1.3.27). Catalysed by anthranilate synthase component I: GNG29_12550; anthranilate synthase/phosphoribosyltransferase: trpD.
Step 2: Anthranilate <=> N-(5-Phospho-D-ribosyl)anthranilate. N-(5-Phospho-D-ribosyl)anthranilate + Diphosphate <=> Anthranilate + 5-Phospho-alpha-D-ribose 1-diphosphate (R01073, EC 2.4.2.18). Catalysed by anthranilate synthase/phosphoribosyltransferase: trpD.
Step 3: N-(5-Phospho-D-ribosyl)anthranilate <=> 1-(2-Carboxyphenylamino)-1-deoxy-D-ribulose 5-phosphate (R03509, EC 5.3.1.24). Catalysed by indole-3-glycerol phosphate synthase / phosphoribosylanthranilate isomerase: trpCF (GNG29_12560).
Step 4: 1-(2-Carboxyphenylamino)-1-deoxy-D-ribulose 5-phosphate <=> Indoleglycerol phosphate. 1-(2-Carboxyphenylamino)-1-deoxy-D-ribulose 5-phosphate <=> Indoleglycerol phosphate + CO2 + H2O (R03508, EC 4.1.1.48). Catalysed by indole-3-glycerol phosphate synthase / phosphoribosylanthranilate isomerase: trpCF.
Step 5: Indoleglycerol phosphate <=> L-Tryptophan. L-Serine + Indoleglycerol phosphate <=> L-Tryptophan + D-Glyceraldehyde 3-phosphate + H2O (R02722, EC 4.2.1.20). Catalysed by tryptophan synthase alpha chain: trpA (GNG29_12570); tryptophan synthase beta chain: trpB (GNG29_12565).

[Reaction sequence 3]
Step 1: Chorismate <=> Prephenate (R01715, EC 5.4.99.5). Catalysed by chorismate mutase / prephenate dehydratase: pheA (GNG29_17035); chorismate mutase / prephenate dehydrogenase: tyrA (GNG29_17045).
Step 2: Prephenate => Phenylpyruvate. Prephenate <=> Phenylpyruvate + H2O + CO2 (R01373, EC 4.2.1.51). Catalysed by chorismate mutase / prephenate dehydratase: pheA.
Step 3: Phenylpyruvate <=> L-Phenylalanine. L-Phenylalanine + 2-Oxoglutarate <=> Phenylpyruvate + L-Glutamate (R00694, EC 2.6.1.1, 2.6.1.57, 2.6.1.9). Catalysed by aspartate aminotransferase: GNG29_07825; histidinol-phosphate aminotransferase: hisC (GNG29_14795); aromatic-amino-acid transaminase: GNG29_01240.

[Reaction sequence 4]
Step 1: Chorismate <=> Prephenate. Reaction R01715 (pheA, tyrA), as in step 1 of reaction sequence 3.
Step 2: Prephenate <=> 3-(4-Hydroxyphenyl)pyruvate. Prephenate + NAD+ <=> 3-(4-Hydroxyphenyl)pyruvate + CO2 + NADH + H+ (R01728, EC 1.3.1.12). Catalysed by chorismate mutase / prephenate dehydrogenase: tyrA.
Step 3: 3-(4-Hydroxyphenyl)pyruvate <=> L-Tyrosine. L-Tyrosine + 2-Oxoglutarate <=> 3-(4-Hydroxyphenyl)pyruvate + L-Glutamate (R00734, EC 2.6.1.1, 2.6.1.57, 2.6.1.9). Catalysed by aspartate aminotransferase: GNG29_07825; histidinol-phosphate aminotransferase: hisC; aromatic-amino-acid transaminase: GNG29_01240.

[Further reactions]
Prephenate => L-Arogenate. Oxaloacetate + L-Arogenate <=> L-Aspartate + Prephenate (R01731, EC 2.6.1.57). Catalysed by aromatic-amino-acid transaminase: GNG29_01240.
L-Arogenate => L-Phenylalanine. L-Arogenate <=> L-Phenylalanine + H2O + CO2 (R00691, EC 4.2.1.51). Catalysed by chorismate mutase / prephenate dehydratase: pheA.
Shikimate <=> 3-Dehydroshikimate. Shikimate + PQQ <=> 3-Dehydroshikimate + PQQH2 (R02415, EC 1.1.5.8). Catalysed by quinate dehydrogenase (quinone): GNG29_11680.
Indoleglycerol phosphate <=> Indole. Indoleglycerol phosphate <=> Indole + D-Glyceraldehyde 3-phosphate (R02340, EC 4.2.1.20). Catalysed by tryptophan synthase alpha chain: trpA; tryptophan synthase beta chain: trpB.
Indole => L-Tryptophan. L-Serine + Indole <=> L-Tryptophan + H2O (R00674, EC 4.2.1.20). Catalysed by tryptophan synthase alpha chain: trpA; tryptophan synthase beta chain: trpB.
Quinate <=> 3-Dehydroquinate. Quinate + PQQ <=> PQQH2 + 3-Dehydroquinate (R01873, EC 1.1.5.8). Catalysed by quinate dehydrogenase (quinone): GNG29_11680.

This pathway is Phenylalanine, tyrosine and tryptophan biosynthesis - Leclercia sp. Colony189.
KEGG pathway ler00400
Class: Metabolism > Amino acid metabolism

[Modules complete in this genome]
Shikimate pathway, phosphoenolpyruvate + erythrose-4P => chorismate (M00022)
Tryptophan biosynthesis, chorismate => tryptophan (M00023)
Phenylalanine biosynthesis, chorismate => phenylpyruvate => phenylalanine (M00024)
Tyrosine biosynthesis, chorismate => HPP => tyrosine (M00025)
